One subsystem of Path2Models BMID000000142478, a genome-scale metabolic model of Hydrogenobaculum sp. HO: 1 reaction and 1 gene.
The model assigns no subsystems; reactions are grouped by the KEGG pathway of their KEGG reaction, so a group may be only a fragment of its pathway. Arrows are two-way because the pipeline did not curate directions.

1. sedoheptulose-7-phosphate:D-glyceraldehyde-3-phosphate glycolaldehydetransferase, EC 2.2.1.-, 2.2.1.1
   sedoheptulose 7-phosphate(2-) + 1-deoxy-1-imino-D-erythrose 4-phosphate <-> 3-amino-3-deoxy-D-fructose 6-phosphate + D-ribose 5-phosphate  (intracellular)
   Genes: HydHO_1300

Subsystem: Biosynthesis of ansamycins